One subsystem of AGORA2 Clostridiales bacterium mt11, a genome-scale metabolic model of Clostridiales bacterium mt11, version 2.01: 12 reactions and 12 genes.

1. 5-Aminopentanoate:lipoate oxidoreductase (cyclizing), EC 1.4.1.12, 1.21.4.1
   5-Aminopentanoate + Lipoate ⇌ dihydrolipoate + H+ + D-proline  (cytosol)
   Genes: BN2005_RS17575 or BN2005_RS09470 or BN2005_RS09470

2. proline racemase, EC 5.1.1.4
   L-proline ⇌ D-proline  (cytosol)
   Genes: BN2005_RS09450

3. Adenosylmethionine Decarboxylase, EC 4.1.1.50
   S-Adenosyl-L-methionine + H+ → S-Adenosylmethioninamine + CO2  (cytosol)
   Genes: BN2005_RS07945

4. arginine decarboxylase, EC 4.1.1.19
   L-arginine + H+ → agmatinium(2+) + CO2  (cytosol)
   Genes: BN2005_RS13640

5. Carbamate kinase, EC 2.7.2.2
   ATP + CO2 + Ammonium ⇌ ADP + Carbamoyl phosphate + 2 H+  (cytosol)
   Genes: BN2005_RS16810

6. 2-dehydro-3-deoxy-phosphogluconate aldolase, EC 4.1.2.14
   4-hydroxy-2-oxoglutarate(2-) ⇌ glyoxylate + Pyruvate  (cytosol)
   Genes: BN2005_RS14675 and BN2005_RS14675

7. glutamate 5-kinase, EC 2.7.2.11
   ATP + L-glutamate → ADP + L-Glutamate 5-phosphate  (cytosol)
   Genes: BN2005_RS16700

8. Glutamate-5-semialdehyde dehydrogenase, reversible, EC 1.2.1.41
   L-Glutamate 5-phosphate + H+ + NADPH ⇌ L-Glutamate 5-semialdehyde + NADP+ + phosphate  (cytosol)
   Genes: BN2005_RS16705

9. 5-Methylthioadenosine Phosphorylase, EC 2.4.2.28
   5-Methylthioadenosine + phosphate → 5-Methylthio-5-deoxy-D-ribose 1-phosphate + Adenine  (cytosol)
   Genes: BN2005_RS14785

10. 5-Methylthioribose-1-Phosphate Isomerase, EC 5.3.1.23
   5-Methylthio-5-deoxy-D-ribose 1-phosphate ⇌ 5-Methylthio-5-deoxy-D-ribulose 1-phosphate  (cytosol)
   Genes: BN2005_RS14790

11. L-ProlineNADP+ 5-oxidoreductase, EC 1.5.1.2
   NADP+ + L-proline ⇌ 1-Pyrroline-5-carboxylate + 2 H+ + NADPH  (cytosol)
   Genes: BN2005_RS11175

12. L-ProlineNAD+ 5-Oxidoreductase, EC 1.5.1.2, 1.5.99.8
   NAD+ + L-proline → 1-Pyrroline-5-carboxylate + 2 H+ + NADH  (cytosol)
   Genes: BN2005_RS11175

Subsystem: Arginine and proline metabolism